# Biosynthesis of secondary metabolites - Mycobacterium sp. KMS (part 2 of 3)
KEGG pathway mkm01110
Organism: Mycobacterium sp. KMS (Prokaryotes > Bacteria > Actinomycetota > Mycobacterium)
Derived from the reference map by orthology, which does not show that the pathway is active here.

Glyoxylate cycle (module M00012, partly present)
(6) (S)-Malate <=> Oxaloacetate. Reaction R00342. No gene is listed for this step.

Trehalose biosynthesis, D-glucose-1P => trehalose (module M00565, partly present)
(1) D-Glucose 1-phosphate <=> ADP-glucose. ATP + D-Glucose 1-phosphate <=> Diphosphate + ADP-glucose (R00948, EC 2.7.7.27). Catalysed by glucose-1-phosphate adenylyltransferase: Mkms_4074.
(2) ADP-glucose <=> Amylose. Reaction R02421. No gene is listed for this step.
(3) Amylose <=> Starch (R02110, EC 2.4.1.18). Catalysed by 1,4-alpha-glucan branching enzyme: Mkms_3935; 1,4-alpha-glucan branching enzyme: Mkms_1914.
(4) Starch <=> Maltodextrin. Starch + n H2O <=> (n+1) Maltodextrin (R11261, EC 3.2.1.68). Catalysed by isoamylase: Mkms_3140, Mkms_5204.
(5) Maltodextrin <=> 1-alpha-D-[(1->4)-alpha-D-Glucosyl](n-1)-alpha-D-glucopyranoside (R01824, EC 5.4.99.15). Catalysed by (1->4)-alpha-D-glucan 1-alpha-D-glucosylmutase: Mkms_3141.
(6) 1-alpha-D-[(1->4)-alpha-D-Glucosyl](n-1)-alpha-D-glucopyranoside <=> alpha,alpha-Trehalose. 1-alpha-D-[(1->4)-alpha-D-Glucosyl](n-1)-alpha-D-glucopyranoside + H2O <=> alpha,alpha-Trehalose + Maltodextrin (R11256, EC 3.2.1.141). Catalysed by maltooligosyltrehalose trehalohydrolase: Mkms_3142.

Phenylalanine biosynthesis, chorismate => phenylpyruvate => phenylalanine (module M00024, partly present)
(1) Chorismate <=> Prephenate (R01715, EC 5.4.99.5). Catalysed by chorismate mutase: Mkms_2781, Mkms_4417.
(2) Prephenate <=> Phenylpyruvate. Prephenate <=> Phenylpyruvate + H2O + CO2 (R01373, EC 4.2.1.51). Catalysed by prephenate dehydratase: Mkms_5122.
(3) Phenylpyruvate <=> L-Phenylalanine. L-Phenylalanine + 2-Oxoglutarate <=> Phenylpyruvate + L-Glutamate (R00694, EC 2.6.1.9). Catalysed by histidinol-phosphate aminotransferase: Mkms_2979, Mkms_3121, Mkms_3407, Mkms_5070.

Further reactions
* Obtusifoliol <=> 4alpha-Methyl-5alpha-ergosta-8,14,24(28)-trien-3beta-ol. Obtusifoliol + 3 [Reduced NADPH---hemoprotein reductase] + 3 Oxygen <=> 4alpha-Methyl-5alpha-ergosta-8,14,24(28)-trien-3beta-ol + Formate + 3 [Oxidized NADPH---hemoprotein reductase] + 4 H2O (R05731, EC 1.14.14.154). Catalysed by sterol 14alpha-demethylase: Mkms_4670.
* Lanosterol <=> 4,4-Dimethyl-5alpha-cholesta-8,14,24-trien-3beta-ol. Lanosterol + 3 [Reduced NADPH---hemoprotein reductase] + 3 Oxygen <=> 4,4-Dimethyl-5alpha-cholesta-8,14,24-trien-3beta-ol + Formate + 3 [Oxidized NADPH---hemoprotein reductase] + 4 H2O (R05640, EC 1.14.14.154). Catalysed by sterol 14alpha-demethylase: Mkms_4670.
* OPC8-CoA <=> trans-2-Enoyl-OPC8-CoA. OPC8-CoA + FAD <=> trans-2-Enoyl-OPC8-CoA + FADH2 (R07888, EC 1.3.3.6). Catalysed by acyl-CoA oxidase: Mkms_3498.
* 3-Oxo-OPC8-CoA <=> OPC6-CoA. OPC6-CoA + Acetyl-CoA <=> CoA + 3-Oxo-OPC8-CoA (R07891, EC 2.3.1.16). Catalysed by acetyl-CoA acyltransferase: Mkms_1816, Mkms_3869, Mkms_4764, Mkms_4776, Mkms_2364, Mkms_3814, Mkms_4156, Mkms_4240.
* OPC6-CoA <=> trans-2-Enoyl-OPC6-CoA. OPC6-CoA + FAD <=> trans-2-Enoyl-OPC6-CoA + FADH2 (R07892, EC 1.3.3.6). Catalysed by acyl-CoA oxidase: Mkms_3498.
* 3-Oxo-OPC6-CoA <=> OPC4-CoA. OPC4-CoA + Acetyl-CoA <=> CoA + 3-Oxo-OPC6-CoA (R07895, EC 2.3.1.16). Catalysed by acetyl-CoA acyltransferase: Mkms_1816, Mkms_3869, Mkms_4764, Mkms_4776, Mkms_2364, Mkms_3814, Mkms_4156, Mkms_4240.
* OPC4-CoA <=> trans-2-Enoyl-OPC4-CoA. OPC4-CoA + FAD <=> trans-2-Enoyl-OPC4-CoA + FADH2 (R07896, EC 1.3.3.6). Catalysed by acyl-CoA oxidase: Mkms_3498.
* 3-Oxo-OPC4-CoA <=> (+)-7-Isojasmonic acid CoA. (+)-7-Isojasmonic acid CoA + Acetyl-CoA <=> CoA + 3-Oxo-OPC4-CoA (R07899, EC 2.3.1.16). Catalysed by acetyl-CoA acyltransferase: Mkms_1816, Mkms_3869, Mkms_4764, Mkms_4776, Mkms_2364, Mkms_3814, Mkms_4156, Mkms_4240.
* Acetyl-CoA <=> Acetoacetyl-CoA. 2 Acetyl-CoA <=> CoA + Acetoacetyl-CoA (R00238, EC 2.3.1.16, 2.3.1.9). Catalysed by acetyl-CoA C-acetyltransferase: Mkms_0251, Mkms_1540, Mkms_1805, Mkms_1816, Mkms_1826, Mkms_2836, Mkms_3159, Mkms_3286, Mkms_3869, Mkms_3938, Mkms_4227, Mkms_4411, Mkms_4580, Mkms_4724, Mkms_4764, Mkms_4776; acetyl-CoA acyltransferase: Mkms_1816, Mkms_3869, Mkms_4764, Mkms_4776, Mkms_2364, Mkms_3814, Mkms_4156, Mkms_4240.
* 2-Phosphoglycolate <=> Glycolate. 2-Phosphoglycolate + H2O <=> Glycolate + Orthophosphate (R01334, EC 3.1.3.18). Catalysed by phosphoglycolate phosphatase: Mkms_3408.
* Glycolate + Oxygen <=> Glyoxylate + Hydrogen peroxide (R00475, EC 1.1.3.15). Catalysed by glycolate dehydrogenase FAD-linked subunit: Mkms_4035.
* Hydrogen peroxide <=> Oxygen. 2 Hydrogen peroxide <=> Oxygen + 2 H2O (R00009, EC 1.11.1.6). Catalysed by catalase: Mkms_5148.
* Glycine <=> L-Serine. 5,10-Methylenetetrahydrofolate + Glycine + H2O <=> Tetrahydrofolate + L-Serine (R00945, EC 2.1.2.1). Catalysed by glycine hydroxymethyltransferase: Mkms_4206.
* Glycine <=> Ammonia. Glycine + Tetrahydrofolate + NAD+ <=> 5,10-Methylenetetrahydrofolate + Ammonia + CO2 + NADH + H+ (R01221, EC 1.4.1.27). Catalysed by glycine cleavage system P protein (glycine dehydrogenase): Mkms_2884; dihydrolipoyl dehydrogenase: Mkms_0644; glycine cleavage system T protein (aminomethyltransferase): Mkms_3371; glycine cleavage system H protein: Mkms_2889.
* 2-Methoxy-6-all-trans-polyprenyl-1,4-benzoquinol <=> 5-Methoxy-2-methyl-3-(all-trans-polyprenyl)benzene-1,4-diol. S-Adenosyl-L-methionine + 2-Methoxy-6-all-trans-polyprenyl-1,4-benzoquinol <=> S-Adenosyl-L-homocysteine + 5-Methoxy-2-methyl-3-(all-trans-polyprenyl)benzene-1,4-diol (R09737, EC 2.1.1.201). Catalysed by demethylmenaquinone methyltransferase / 2-methoxy-6-polyprenyl-1,4-benzoquinol methylase: Mkms_0777.
* 3,4-Dihydroxy-L-phenylalanine <=> 4,5-seco-Dopa. 3,4-Dihydroxy-L-phenylalanine + Oxygen <=> 4,5-seco-Dopa (R08836, EC 1.13.11.-). Catalysed by 4,5-DOPA dioxygenase extradiol: Mkms_0779.
* D-Fructose 6-phosphate <=> D-Mannose 6-phosphate. D-Mannose 6-phosphate <=> D-Fructose 6-phosphate (R00772, EC 5.3.1.8). Catalysed by mannose-6-phosphate isomerase: Mkms_1347.
* D-Mannose 6-phosphate <=> D-Mannose 1-phosphate (R01818, EC 5.4.2.8). Catalysed by phosphomannomutase: Mkms_1258, Mkms_1345.
* D-Mannose 1-phosphate <=> GDP-mannose. GTP + D-Mannose 1-phosphate <=> Diphosphate + GDP-mannose (R00885, EC 2.7.7.13). Catalysed by mannose-1-phosphate guanylyltransferase: Mkms_1338.
* Anthraniloyl-CoA <=> 2-Methylquinolin-4-ol. Anthraniloyl-CoA + 2 Malonyl-CoA <=> 2-Methylquinolin-4-ol + 3 CO2 + 3 CoA (R12049, EC 2.3.1.-). Catalysed by acyl carrier protein: Mkms_1111, Mkms_1771, Mkms_3427.
* Indoleglycerol phosphate <=> Indole. Indoleglycerol phosphate <=> Indole + D-Glyceraldehyde 3-phosphate (R02340, EC 4.2.1.20). Catalysed by tryptophan synthase alpha chain: Mkms_3108; tryptophan synthase beta chain: Mkms_3109; tryptophan synthase beta chain: Mkms_2635.
* L-Methionine <=> S-Adenosyl-L-methionine. Orthophosphate + Diphosphate + S-Adenosyl-L-methionine <=> ATP + L-Methionine + H2O (R00177, EC 2.5.1.6). Catalysed by S-adenosylmethionine synthetase: Mkms_2420.
* L-4-Hydroxyphenylglycine + L-Arginine + L-Serine <=> Nocardicin G. 5 ATP + 3 L-4-Hydroxyphenylglycine + L-Arginine + L-Serine + H2O <=> 5 AMP + 5 Diphosphate + Nocardicin G + L-4-Hydroxyphenylglycyl-L-arginine (R10880). Catalysed by MbtH protein: Mkms_3526.
* Malonyl-CoA <=> 6-Methylsalicylate. Acetyl-CoA + 3 Malonyl-CoA + NADPH + H+ <=> 6-Methylsalicylate + 4 CoA + 3 CO2 + NADP+ + H2O (R07253, EC 2.3.1.165). Catalysed by 6-methylsalicylic acid synthase: Mkms_3535.
* Fe-coproporphyrin III <=> Heme. Fe-coproporphyrin III + 2 Hydrogen peroxide <=> Heme + 2 CO2 + 4 H2O (R11522, EC 1.3.98.5). Catalysed by hydrogen peroxide-dependent heme synthase: Mkms_2260.
* L-Arogenate <=> L-Phenylalanine. L-Arogenate <=> L-Phenylalanine + H2O + CO2 (R00691, EC 4.2.1.51). Catalysed by prephenate dehydratase: Mkms_5122.
* O-Acetyl-L-serine + Hydrogen sulfide <=> L-Cysteine. O-Acetyl-L-serine + Hydrogen sulfide <=> L-Cysteine + Acetate (R00897, EC 2.5.1.47). Catalysed by cysteine synthase: Mkms_4913.
* Lanosterol <=> 4,4-Dimethyl-5alpha-cholesta-8,14,24-trien-3beta-ol. Lanosterol + 6 Reduced ferredoxin + 6 H+ + 3 Oxygen <=> 4,4-Dimethyl-5alpha-cholesta-8,14,24-trien-3beta-ol + Formate + 6 Oxidized ferredoxin + 4 H2O (R12323, EC 1.14.15.36). Catalysed by sterol 14alpha-demethylase: Mkms_4670.
* Acyl-carrier protein + Malonyl-CoA <=> Malonyl-[acyl-carrier protein]. Malonyl-CoA + Acyl-carrier protein <=> CoA + Malonyl-[acyl-carrier protein] (R01626, EC 2.3.1.39). Catalysed by [acyl-carrier-protein] S-malonyltransferase: Mkms_0982, Mkms_3426.
* Links Long-chain acyl-[acyl-carrier protein] + Malonyl-[acyl-carrier protein] and Acyl-carrier protein + Long-chain 3-oxoacyl-[acyl-carrier protein]. Long-chain acyl-[acyl-carrier protein] + Malonyl-[acyl-carrier protein] <=> Long-chain 3-oxoacyl-[acyl-carrier protein] + CO2 + Acyl-carrier protein (R13258, EC 2.3.1.293). Catalysed by meromycolic acid 3-oxoacyl-[acyl-carrier protein] synthase I: Mkms_3428.
* Links Very-long-chain acyl-[acyl-carrier protein] + Malonyl-[acyl-carrier protein] and Acyl-carrier protein + Very-long-chain 3-oxoacyl-[acyl-carrier protein]. Very-long-chain acyl-[acyl-carrier protein] + Malonyl-[acyl-carrier protein] <=> Very-long-chain 3-oxoacyl-[acyl-carrier protein] + CO2 + Acyl-carrier protein (R13262, EC 2.3.1.293). Catalysed by meromycolic acid 3-oxoacyl-[acyl-carrier protein] synthase I: Mkms_3428.
* Ultra-long-chain mono-unsaturated acyl-[acyl-carrier protein] + Malonyl-[acyl-carrier protein] <=> Ultra-long-chain mono-unsaturated 3-oxo-fatty acyl-[acyl-carrier protein]. Ultra-long-chain mono-unsaturated acyl-[acyl-carrier protein] + Malonyl-[acyl-carrier protein] <=> Ultra-long-chain mono-unsaturated 3-oxo-fatty acyl-[acyl-carrier protein] + CO2 + Acyl-carrier protein (R13266, EC 2.3.1.293). Catalysed by meromycolic acid 3-oxoacyl-[acyl-carrier protein] synthase I: Mkms_3428.
* Ultra-long-chain mono-unsaturated 3-oxo-fatty acyl-[acyl-carrier protein] <=> Ultra-long-chain mono-unsaturated (3R)-3-hydroxyacyl-[acyl-carrier protein]. Ultra-long-chain mono-unsaturated (3R)-3-hydroxyacyl-[acyl-carrier protein] + NADP+ <=> Ultra-long-chain mono-unsaturated 3-oxo-fatty acyl-[acyl-carrier protein] + NADPH + H+ (R13267, EC 1.1.1.-). Catalysed by meromycolic acid 3-oxoacyl-[acyl-carrier protein] reductase: Mkms_2501.
* Ultra-long-chain mono-unsaturated (3R)-3-hydroxyacyl-[acyl-carrier protein] <=> Ultra-long-chain mono-unsaturated trans-2-enoyl-[acyl-carrier protein]. Ultra-long-chain mono-unsaturated (3R)-3-hydroxyacyl-[acyl-carrier protein] <=> Ultra-long-chain mono-unsaturated trans-2-enoyl-[acyl-carrier protein] + H2O (R13268, EC 4.2.1.-). Catalysed by meromycolic acid (3R)-3-hydroxyacyl-[acyl-carrier protein] dehydratase HadA: Mkms_0935; meromycolic acid (3R)-3-hydroxyacyl-[acyl-carrier protein] dehydratase HadB: Mkms_0936; meromycolic acid (3R)-3-hydroxyacyl-[acyl-carrier protein] dehydratase HadAB: Mkms_5413.
* Ultra-long-chain mono-unsaturated trans-2-enoyl-[acyl-carrier protein] <=> Ultra-long-chain mono-unsaturated acyl-[acyl-carrier protein]. Ultra-long-chain mono-unsaturated acyl-[acyl-carrier protein] + NAD+ <=> Ultra-long-chain mono-unsaturated trans-2-enoyl-[acyl-carrier protein] + NADH + H+ (R13269, EC 1.3.1.118). Catalysed by meromycolic acid enoyl-[acyl-carrier protein] reductase: Mkms_2502.
* Ultra-long-chain di-unsaturated acyl-[acyl-carrier protein] + Malonyl-[acyl-carrier protein] <=> Ultra-long-chain di-unsaturated 3-oxo-fatty acyl-[acyl-carrier protein]. Ultra-long-chain di-unsaturated acyl-[acyl-carrier protein] + Malonyl-[acyl-carrier protein] <=> Ultra-long-chain di-unsaturated 3-oxo-fatty acyl-[acyl-carrier protein] + CO2 + Acyl-carrier protein (R13270, EC 2.3.1.294). Catalysed by meromycolic acid 3-oxoacyl-[acyl-carrier protein] synthase II: Mkms_0798, Mkms_3429.
* Ultra-long-chain di-unsaturated 3-oxo-fatty acyl-[acyl-carrier protein] <=> Ultra-long-chain di-unsaturated (3R)-3-hydroxyacyl-[acyl-carrier protein]. Ultra-long-chain di-unsaturated (3R)-3-hydroxyacyl-[acyl-carrier protein] + NADP+ <=> Ultra-long-chain di-unsaturated 3-oxo-fatty acyl-[acyl-carrier protein] + NADPH + H+ (R13271, EC 1.1.1.-). Catalysed by meromycolic acid 3-oxoacyl-[acyl-carrier protein] reductase: Mkms_2501.
* Ultra-long-chain di-unsaturated (3R)-3-hydroxyacyl-[acyl-carrier protein] <=> Ultra-long-chain di-unsaturated trans-2-enoyl-[acyl-carrier protein]. Ultra-long-chain di-unsaturated (3R)-3-hydroxyacyl-[acyl-carrier protein] <=> Ultra-long-chain di-unsaturated trans-2-enoyl-[acyl-carrier protein] + H2O (R13272, EC 4.2.1.-). Catalysed by meromycolic acid (3R)-3-hydroxyacyl-[acyl-carrier protein] dehydratase HadB: Mkms_0936; meromycolic acid (3R)-3-hydroxyacyl-[acyl-carrier protein] dehydratase HadC: Mkms_0937; meromycolic acid (3R)-3-hydroxyacyl-[acyl-carrier protein] dehydratase HadD: Mkms_0686.
* Ultra-long-chain di-unsaturated trans-2-enoyl-[acyl-carrier protein] <=> Ultra-long-chain di-unsaturated acyl-[acyl-carrier protein]. Ultra-long-chain di-unsaturated acyl-[acyl-carrier protein] + NAD+ <=> Ultra-long-chain di-unsaturated trans-2-enoyl-[acyl-carrier protein] + NADH + H+ (R13273, EC 1.3.1.118). Catalysed by meromycolic acid enoyl-[acyl-carrier protein] reductase: Mkms_2502.
* Acetyl-CoA <=> Malonyl-CoA. ATP + Acetyl-CoA + HCO3- <=> ADP + Orthophosphate + Malonyl-CoA (R00742, EC 6.4.1.2). Catalysed by acetyl-CoA carboxylase biotin carboxyl carrier protein: Mkms_1399; acetyl-CoA/propionyl-CoA/long-chain acyl-CoA carboxylase, biotin carboxylase, biotin carboxyl carrier protein: Mkms_1306; acetyl-CoA/propionyl-CoA carboxylase carboxyl transferase subunit: Mkms_3430.
* Acetaldehyde <=> Acetate. Acetaldehyde + NAD+ + H2O <=> Acetate + NADH + H+ (R00710, EC 1.2.1.3). Catalysed by aldehyde dehydrogenase (NAD+): Mkms_0099, Mkms_0227, Mkms_0317, Mkms_1828, Mkms_2054, Mkms_2587, Mkms_3749, Mkms_4482, Mkms_4666.
* Acetate <=> Acetyl-CoA. ATP + Acetate + CoA <=> AMP + Diphosphate + Acetyl-CoA (R00235, EC 6.2.1.1). Catalysed by acetyl-CoA synthetase: Mkms_4525, Mkms_4895.
* Propanoyl-CoA + Acetyl-CoA <=> 2-Methylacetoacetyl-CoA. Propanoyl-CoA + Acetyl-CoA <=> CoA + 2-Methylacetoacetyl-CoA (R00927, EC 2.3.1.16). Catalysed by acetyl-CoA acyltransferase: Mkms_1816, Mkms_3869, Mkms_4764, Mkms_4776, Mkms_2364, Mkms_3814, Mkms_4156, Mkms_4240.
* Acetaldehyde <=> Acetate. Acetaldehyde + NADP+ + H2O <=> Acetate + NADPH + H+ (R00711, EC 1.2.1.-). Catalysed by aldehyde dehydrogenase: Mkms_0640.
* Malonyl-CoA <=> Dodecanoyl-[acyl-carrier protein]. Malonyl-CoA + Acetyl-CoA <=> Dodecanoyl-[acyl-carrier protein] (R11671). Catalysed by 3-oxoacyl-[acyl-carrier protein] reductase: Mkms_0199, Mkms_0250, Mkms_0852, Mkms_1522, Mkms_1565, Mkms_1804, Mkms_1819, Mkms_1869, Mkms_3451, Mkms_3816, Mkms_4708, Mkms_4778; [acyl-carrier-protein] S-malonyltransferase: Mkms_0982, Mkms_3426.
* Pyruvate <=> Phosphoenolpyruvate. ATP + Pyruvate + H2O <=> AMP + Phosphoenolpyruvate + Orthophosphate (R00199, EC 2.7.9.2). Catalysed by pyruvate, water dikinase: Mkms_3469.
* Pyruvate <=> Phosphoenolpyruvate. ATP + Pyruvate <=> ADP + Phosphoenolpyruvate (R00200, EC 2.7.1.40). Catalysed by pyruvate kinase: Mkms_0392, Mkms_3101.
* Pyruvate <=> Acetyl-CoA. Pyruvate + CoA + NAD+ <=> Acetyl-CoA + CO2 + NADH + H+ (R00209, EC 1.2.1.104). Catalysed by pyruvate dehydrogenase E1 component subunit alpha: Mkms_1108; pyruvate dehydrogenase E1 component subunit beta: Mkms_1109; pyruvate dehydrogenase E1 component: Mkms_3424; dihydrolipoyl dehydrogenase: Mkms_0644; pyruvate dehydrogenase E2 component (dihydrolipoyllysine-residue acetyltransferase): Mkms_1110, Mkms_3375.
* Pyruvate <=> Acetyl-CoA. 2 Reduced ferredoxin + Acetyl-CoA + CO2 + 2 H+ <=> 2 Oxidized ferredoxin + Pyruvate + CoA (R01196, EC 1.2.7.1, 1.2.7.11). Catalysed by 2-oxoglutarate/2-oxoacid ferredoxin oxidoreductase subunit alpha: Mkms_3640; 2-oxoglutarate/2-oxoacid ferredoxin oxidoreductase subunit beta: Mkms_3639; pyruvate-ferredoxin/flavodoxin oxidoreductase: Mkms_4954.
* Oxaloacetate <=> Phosphoenolpyruvate. GTP + Oxaloacetate <=> GDP + Phosphoenolpyruvate + CO2 (R00431, EC 4.1.1.32). Catalysed by phosphoenolpyruvate carboxykinase (GTP): Mkms_0185.
* Oxaloacetate <=> Phosphoenolpyruvate. ITP + Oxaloacetate <=> IDP + Phosphoenolpyruvate + CO2 (R00726, EC 4.1.1.32). Catalysed by phosphoenolpyruvate carboxykinase (GTP): Mkms_0185.
* Sinapyl alcohol <=> Syringyl lignin (R03919, EC 1.11.1.21). Catalysed by catalase-peroxidase: Mkms_2727.
* Dopamine <=> 3,4-Dihydroxyphenylacetaldehyde. Dopamine + H2O + Oxygen <=> 3,4-Dihydroxyphenylacetaldehyde + Ammonia + Hydrogen peroxide (R04300, EC 1.4.3.21, 1.4.3.4). Catalysed by monoamine oxidase: Mkms_1580; primary-amine oxidase: Mkms_2046.
* L-Tyrosine <=> 3-(4-Hydroxyphenyl)pyruvate. L-Tyrosine + 2-Oxoglutarate <=> 3-(4-Hydroxyphenyl)pyruvate + L-Glutamate (R00734, EC 2.6.1.9). Catalysed by histidinol-phosphate aminotransferase: Mkms_2979, Mkms_3121, Mkms_3407, Mkms_5070.
* Coniferyl alcohol <=> Guaiacyl lignin (R02596, EC 1.11.1.21). Catalysed by catalase-peroxidase: Mkms_2727.
* 4-Coumaryl alcohol <=> p-Hydroxyphenyl lignin (R04007, EC 1.11.1.21). Catalysed by catalase-peroxidase: Mkms_2727.
* Isopentenyl diphosphate + Geranyl diphosphate <=> 2-cis,6-trans-Farnesyl diphosphate. Geranyl diphosphate + Isopentenyl diphosphate <=> 2-cis,6-trans-Farnesyl diphosphate + Diphosphate (R08528, EC 2.5.1.68). Catalysed by short-chain Z-isoprenyl diphosphate synthase: Mkms_3656, Mkms_4212.
* 2-cis,6-trans-Farnesyl diphosphate <=> trans,octacis-Decaprenyl diphosphate. 2-cis,6-trans-Farnesyl diphosphate + 7 Isopentenyl diphosphate <=> trans,octacis-Decaprenyl diphosphate + 7 Diphosphate (R09244, EC 2.5.1.86). Catalysed by trans,polycis-decaprenyl diphosphate synthase: Mkms_3512.
* Dimethylallyl diphosphate <=> tRNA containing 6-isopentenyladenosine. Dimethylallyl diphosphate + tRNA adenine <=> Diphosphate + tRNA containing 6-isopentenyladenosine (R01122, EC 2.5.1.75). Catalysed by tRNA dimethylallyltransferase: Mkms_2208.
* Dimethylallyl diphosphate <=> 1-Hydroxy-2-methyl-2-butenyl 4-diphosphate. Dimethylallyl diphosphate + 2 Oxidized ferredoxin + H2O <=> 1-Hydroxy-2-methyl-2-butenyl 4-diphosphate + 2 Reduced ferredoxin + 2 H+ (R08210, EC 1.17.7.4). Catalysed by 4-hydroxy-3-methylbut-2-en-1-yl diphosphate reductase: Mkms_4181.
* 2,3-Dihydroxybenzoate <=> Enterochelin. 6 ATP + 3 2,3-Dihydroxybenzoate + 3 L-Serine <=> Enterochelin + 6 AMP + 6 Diphosphate (R07644, EC 6.3.2.14). Catalysed by enterobactin synthetase component D / holo-[acyl-carrier protein] synthase: Mkms_2140.
* Diacetyl <=> (S)-Acetoin. Diacetyl + NADH + H+ <=> (S)-Acetoin + NAD+ (R09078, EC 1.1.1.304). Catalysed by meso-butanediol dehydrogenase / (S,S)-butanediol dehydrogenase / diacetyl reductase: Mkms_0638, Mkms_2466.
* L-Valine <=> 3-Methyl-2-oxobutanoic acid. L-Valine + Pyruvate <=> 3-Methyl-2-oxobutanoic acid + L-Alanine (R01215, EC 2.6.1.66). Catalysed by alanine-synthesizing transaminase: Mkms_0451.
* 2-Oxoglutarate <=> Succinyl-CoA. 2 Reduced ferredoxin + Succinyl-CoA + CO2 + 2 H+ <=> 2 Oxidized ferredoxin + 2-Oxoglutarate + CoA (R01197, EC 1.2.7.11, 1.2.7.3). Catalysed by 2-oxoglutarate/2-oxoacid ferredoxin oxidoreductase subunit alpha: Mkms_3640; 2-oxoglutarate/2-oxoacid ferredoxin oxidoreductase subunit beta: Mkms_3639.
* 2-Oxoglutarate <=> Succinyl-CoA. 2-Oxoglutarate + CoA + NAD+ <=> Succinyl-CoA + CO2 + NADH + H+ (R08549, EC 1.2.1.105). Catalysed by dihydrolipoyl dehydrogenase: Mkms_0644; multifunctional 2-oxoglutarate metabolism enzyme: Mkms_4047.
* L-Glutamate <=> 2-Oxoglutarate. 2 L-Glutamate + NADP+ <=> L-Glutamine + 2-Oxoglutarate + NADPH + H+ (R00114, EC 1.4.1.13). Catalysed by glutamate synthase (NADPH) large chain: Mkms_3103, Mkms_5154; glutamate synthase (NADPH) small chain: Mkms_3102, Mkms_5153.
* L-Glutamate <=> L-Glutamyl 5-phosphate. ATP + L-Glutamate <=> ADP + L-Glutamyl 5-phosphate (R00239, EC 2.7.2.11). Catalysed by glutamate 5-kinase: Mkms_3620.
* L-Glutamate <=> N-Acetyl-L-glutamate. Acetyl-CoA + L-Glutamate <=> CoA + N-Acetyl-L-glutamate (R00259, EC 2.3.1.1). Catalysed by amino-acid N-acetyltransferase: Mkms_2168; glutamate N-acetyltransferase / amino-acid N-acetyltransferase: Mkms_3015; N-acetylglutamate synthase: Mkms_0580.
* N-Acetyl-L-glutamate <=> N-Acetyl-L-glutamate 5-phosphate. ATP + N-Acetyl-L-glutamate <=> ADP + N-Acetyl-L-glutamate 5-phosphate (R02649, EC 2.7.2.8). Catalysed by acetylglutamate kinase: Mkms_3014.
* L-Glutamate + L-Aspartate 4-semialdehyde <=> 2-Oxoglutarate + L-2,4-Diaminobutanoate (R06977, EC 2.6.1.76). Catalysed by diaminobutyrate-2-oxoglutarate transaminase: Mkms_4257.
* Uroporphyrinogen I <=> Coproporphyrinogen I. Uroporphyrinogen I <=> Coproporphyrinogen I + 4 CO2 (R04972, EC 4.1.1.37). Catalysed by uroporphyrinogen decarboxylase: Mkms_2258.
* Coproporphyrinogen III <=> Coproporphyrin III. Coproporphyrinogen III + 3 Oxygen <=> Coproporphyrin III + 3 Hydrogen peroxide (R04178, EC 1.3.3.15). Catalysed by protoporphyrinogen/coproporphyrinogen III oxidase: Mkms_2259.
* Protoporphyrin <=> Magnesium protoporphyrin. ATP + Protoporphyrin + Magnesium cation + H2O <=> ADP + Orthophosphate + Magnesium protoporphyrin + 2 H+ (R03877, EC 6.6.1.1). Catalysed by magnesium chelatase subunit D: Mkms_2117; magnesium chelatase subunit I: Mkms_4400.
* Heme <=> Heme O. Heme + H2O + trans,trans-Farnesyl diphosphate <=> Heme O + Diphosphate (R07411, EC 2.5.1.141). Catalysed by heme o synthase: Mkms_2461.
* Heme O <=> Heme A. Heme O + H2O + 2 Acceptor <=> Heme A + 2 Reduced acceptor (R07412, EC 1.17.99.9). Catalysed by heme a synthase: Mkms_2474.
* Heme <=> Biliverdin-IX-delta. Heme + 3 Reduced acceptor + 3 Oxygen <=> Biliverdin-IX-delta + CO + Fe2+ + 3 Acceptor + 3 H2O (R11816, EC 1.14.99.58). Catalysed by heme oxygenase (biliverdin-IX-beta and delta-forming): Mkms_5211.
* 3-Phospho-D-glycerate <=> 3-Phospho-D-glyceroyl phosphate. ATP + 3-Phospho-D-glycerate <=> ADP + 3-Phospho-D-glyceroyl phosphate (R01512, EC 2.7.2.3). Catalysed by phosphoglycerate kinase: Mkms_2451.
* 3-Phospho-D-glycerate <=> 3-Phosphonooxypyruvate. 3-Phospho-D-glycerate + NAD+ <=> 3-Phosphonooxypyruvate + NADH + H+ (R01513, EC 1.1.1.95). Catalysed by D-3-phosphoglycerate dehydrogenase / 2-oxoglutarate reductase: Mkms_1956.
* L-Serine <=> Pyruvate. L-Serine <=> Pyruvate + Ammonia (R00220, EC 4.3.1.19). Catalysed by threonine dehydratase: Mkms_2775, Mkms_3143.
* L-Serine <=> O-Phospho-L-serine. O-Phospho-L-serine + H2O <=> L-Serine + Orthophosphate (R00582, EC 3.1.3.3). Catalysed by phosphoserine phosphatase: Mkms_1900, Mkms_5907.
* O-Phospho-L-serine <=> 3-Phosphonooxypyruvate. O-Phospho-L-serine + 2-Oxoglutarate <=> 3-Phosphonooxypyruvate + L-Glutamate (R04173, EC 2.6.1.52). Catalysed by phosphoserine aminotransferase: Mkms_4551.
* L-Serine <=> L-Cysteine. L-Serine + Hydrogen sulfide <=> L-Cysteine + H2O (R00891, EC 4.2.1.22). Catalysed by cystathionine beta-synthase: Mkms_4224.
* L-Serine <=> L-Cystathionine. L-Serine + L-Homocysteine <=> L-Cystathionine + H2O (R01290, EC 4.2.1.22). Catalysed by cystathionine beta-synthase: Mkms_4224.
* L-Cystathionine <=> L-Cysteine. L-Cystathionine + H2O <=> L-Cysteine + Ammonia + 2-Oxobutanoate (R01001, EC 4.4.1.1). Catalysed by cystathionine gamma-lyase: Mkms_1974.
* L-Homocysteine <=> L-Methionine. 5-Methyltetrahydrofolate + L-Homocysteine <=> Tetrahydrofolate + L-Methionine (R00946, EC 2.1.1.13). Catalysed by 5-methyltetrahydrofolate--homocysteine methyltransferase: Mkms_3211.
* 2-(2'-Methylthio)ethylmalic acid <=> 3-(2'-Methylthio)ethylmalic acid (R08620, EC 4.2.1.170). Catalysed by 3-isopropylmalate/(R)-2-methylmalate dehydratase large subunit: Mkms_1967.
* 2-Oxo-5-methylthiopentanoic acid <=> Homomethionine. 2-Oxo-5-methylthiopentanoic acid + L-Amino acid <=> Homomethionine + 2-Oxo acid (R08622, EC 2.6.1.-). Catalysed by branched-chain amino acid aminotransferase: Mkms_3370.
* D-Glycerate <=> 2-Phospho-D-glycerate. D-Glycerate + ATP <=> 2-Phospho-D-glycerate + ADP (R08572, EC 2.7.1.165). Catalysed by glycerate 2-kinase: Mkms_2047.
* 2-Phospho-D-glycerate <=> Phosphoenolpyruvate. 2-Phospho-D-glycerate <=> Phosphoenolpyruvate + H2O (R00658, EC 4.2.1.11). Catalysed by enolase 1/2/3: Mkms_4326.
* 2-Phospho-D-glycerate <=> 3-Phospho-D-glycerate (R01518, EC 5.4.2.11). Catalysed by 2,3-bisphosphoglycerate-dependent phosphoglycerate mutase: Mkms_0672.
* Ammonia <=> L-Glutamine. L-Glutamine + H2O <=> L-Glutamate + Ammonia (R00256, EC 3.5.1.2, 6.3.5.5). Catalysed by carbamoyl-phosphate synthase large subunit: Mkms_2414; carbamoyl-phosphate synthase small subunit: Mkms_2413; phosphoribosylformylglycinamidine synthase subunit PurQ / glutaminase: Mkms_4640.
* L-Proline <=> (S)-1-Pyrroline-5-carboxylate. L-Proline + NAD+ <=> (S)-1-Pyrroline-5-carboxylate + NADH + H+ (R01248, EC 1.5.1.2). Catalysed by pyrroline-5-carboxylate reductase: Mkms_0681.
* L-Proline <=> (S)-1-Pyrroline-5-carboxylate. L-Proline + NADP+ <=> (S)-1-Pyrroline-5-carboxylate + NADPH + H+ (R01251, EC 1.5.1.2). Catalysed by pyrroline-5-carboxylate reductase: Mkms_0681.
* L-Proline <=> (S)-1-Pyrroline-5-carboxylate. L-Proline + Quinone <=> (S)-1-Pyrroline-5-carboxylate + Hydroquinone (R01253, EC 1.5.5.2). Catalysed by proline dehydrogenase: Mkms_4100.
* ATP + Glycerol <=> ADP + sn-Glycerol 3-phosphate (R00847, EC 2.7.1.30). Catalysed by glycerol kinase: Mkms_3606, Mkms_4962.
* Links sn-Glycerol 3-phosphate and Glycerol. sn-Glycerol 3-phosphate + H2O <=> Glycerol + Orthophosphate (R00841, EC 3.1.3.21). Catalysed by glycerol-1-phosphatase: Mkms_2997.
* Links 1-Acylglycerol and Glycerol. 1-Acylglycerol + H2O <=> Glycerol + Fatty acid (R01351, EC 3.1.1.23). Catalysed by acylglycerol lipase: Mkms_0149.
* Links D-Glyceraldehyde and D-Glycerate. D-Glyceraldehyde + NAD+ + H2O <=> D-Glycerate + NADH + H+ (R01752, EC 1.2.1.3). Catalysed by aldehyde dehydrogenase (NAD+): Mkms_0099, Mkms_0227, Mkms_0317, Mkms_1828, Mkms_2054, Mkms_2587, Mkms_3749, Mkms_4482, Mkms_4666.
* CDP-diacylglycerol <=> Phosphatidylserine. CDP-diacylglycerol + L-Serine <=> CMP + Phosphatidylserine (R01800, EC 2.7.8.8). Catalysed by CDP-diacylglycerol---serine O-phosphatidyltransferase: Mkms_0606.
* Phosphatidylserine <=> Phosphatidylethanolamine. Phosphatidylserine <=> Phosphatidylethanolamine + CO2 (R02055, EC 4.1.1.65). Catalysed by phosphatidylserine decarboxylase: Mkms_0607.
* Phosphatidate <=> CDP-diacylglycerol. CTP + Phosphatidate <=> Diphosphate + CDP-diacylglycerol (R01799, EC 2.7.7.41). Catalysed by phosphatidate cytidylyltransferase: Mkms_2051.
* Phosphatidate <=> 1-Acyl-sn-glycerol 3-phosphate. Phosphatidate + CoA <=> 1-Acyl-sn-glycerol 3-phosphate + Acyl-CoA (R02241, EC 2.3.1.51). Catalysed by 1-acyl-sn-glycerol-3-phosphate acyltransferase: Mkms_3339.
* 1,2-Diacyl-sn-glycerol <=> Phosphatidate. ATP + 1,2-Diacyl-sn-glycerol <=> ADP + Phosphatidate (R02240, EC 2.7.1.107). Catalysed by diacylglycerol kinase (ATP): Mkms_3437.
* Links Triacylglycerol and 1,2-Diacyl-sn-glycerol. Triacylglycerol + CoA <=> 1,2-Diacyl-sn-glycerol + Acyl-CoA (R02251, EC 2.3.1.20). Catalysed by wax synthase / diacylglycerol O-acyltransferase: Mkms_0212, Mkms_0875, Mkms_1373, Mkms_2080, Mkms_2590, Mkms_3393, Mkms_3471, Mkms_3472, Mkms_3614, Mkms_3693, Mkms_3830, Mkms_4344, Mkms_4591, Mkms_5170; diacylglycerol O-acyltransferase / trehalose O-mycolyltransferase / mycolyltransferase Ag85: Mkms_1620, Mkms_1882, Mkms_2817, Mkms_4248, Mkms_5103.
* ADP <=> ATP. ATP + NDP <=> ADP + Nucleoside triphosphate (R00331, EC 2.7.4.6). Catalysed by nucleoside-diphosphate kinase: Mkms_3625.
* L-Ornithine <=> L-Glutamate 5-semialdehyde. L-Ornithine + 2-Oxoglutarate <=> L-Glutamate 5-semialdehyde + L-Glutamate (R00667, EC 2.6.1.13). Catalysed by ornithine--oxo-acid transaminase: Mkms_1010.
* L-Glutamate 5-semialdehyde <=> L-Glutamyl 5-phosphate. L-Glutamate 5-semialdehyde + Orthophosphate + NADP+ <=> L-Glutamyl 5-phosphate + NADPH + H+ (R03313, EC 1.2.1.41). Catalysed by glutamate-5-semialdehyde dehydrogenase: Mkms_3611.
* N-Acetyl-L-glutamate 5-semialdehyde <=> N-Acetyl-L-glutamate 5-phosphate. N-Acetyl-L-glutamate 5-semialdehyde + Orthophosphate + NADP+ <=> N-Acetyl-L-glutamate 5-phosphate + NADPH + H+ (R03443, EC 1.2.1.38). Catalysed by N-acetyl-gamma-glutamyl-phosphate reductase: Mkms_3016.
* N-Methylputrescine <=> 1-Methylpyrrolinium. N-Methylputrescine + Oxygen + H+ <=> 1-Methylpyrrolinium + Hydrogen peroxide + Ammonia (R04027, EC 1.4.3.21). Catalysed by primary-amine oxidase: Mkms_2046.
* S-Adenosylmethioninamine + Putrescine <=> Spermidine. S-Adenosylmethioninamine + Putrescine <=> 5'-Methylthioadenosine + Spermidine (R01920, EC 2.5.1.16). Catalysed by spermidine synthase: Mkms_1928.
* sn-Glycerol 3-phosphate <=> Glycerone phosphate. sn-Glycerol 3-phosphate + NAD+ <=> Glycerone phosphate + NADH + H+ (R00842, EC 1.1.1.94). Catalysed by glycerol-3-phosphate dehydrogenase (NAD(P)+): Mkms_0788, Mkms_1973.
* sn-Glycerol 3-phosphate <=> Glycerone phosphate. sn-Glycerol 3-phosphate + NADP+ <=> Glycerone phosphate + NADPH + H+ (R00844, EC 1.1.1.94). Catalysed by glycerol-3-phosphate dehydrogenase (NAD(P)+): Mkms_0788, Mkms_1973.
* sn-Glycerol 3-phosphate <=> Glycerone phosphate. sn-Glycerol 3-phosphate + FAD <=> Glycerone phosphate + FADH2 (R00848, EC 1.1.5.3). Catalysed by glycerol-3-phosphate dehydrogenase: Mkms_1267, Mkms_3434, Mkms_3607.
* sn-Glycerol 3-phosphate <=> 1-Acyl-sn-glycerol 3-phosphate. sn-Glycerol 3-phosphate + Acyl-CoA <=> 1-Acyl-sn-glycerol 3-phosphate + CoA (R00851, EC 2.3.1.15). Catalysed by glycerol-3-phosphate O-acyltransferase: Mkms_3691.
* D-Ribulose 5-phosphate <=> D-Xylulose 5-phosphate (R01529, EC 5.1.3.1). Catalysed by ribulose-phosphate 3-epimerase: Mkms_2432.
* 2-Polyprenyl-6-methoxy-1,4-benzoquinone <=> 2-Polyprenyl-3-methyl-6-methoxy-1,4-benzoquinone. 2-Polyprenyl-6-methoxy-1,4-benzoquinone + S-Adenosyl-L-methionine <=> 2-Polyprenyl-3-methyl-6-methoxy-1,4-benzoquinone + S-Adenosyl-L-homocysteine (R08774). Catalysed by demethylmenaquinone methyltransferase / 2-methoxy-6-polyprenyl-1,4-benzoquinol methylase: Mkms_0777.
* D-Fructose 6-phosphate <=> D-Fructose 1,6-bisphosphate. ATP + D-Fructose 6-phosphate <=> ADP + D-Fructose 1,6-bisphosphate (R00756, EC 2.7.1.11). Catalysed by 6-phosphofructokinase 2: Mkms_3475; ATP-dependent phosphofructokinase / diphosphate-dependent phosphofructokinase: Mkms_1938.
